E_rectale_ATCC33656 (cumbof/muODE): streptomycin biosynthesis
Organism: an organism or community that the file does not name
5 reactions and 2 genes.

1. alpha-D-Glucose 1-phosphate 1,6-phosphomutase (rxn00704_c0), EC 5.4.2.2
   Glucose-1-phosphate <-> D-glucose-6-phosphate  (cytosol)
   Genes: NC_012781_1_2314

2. D-Ribose 1,5-phosphomutase (rxn00778_c0), EC 5.4.2.7
   Ribose 1-phosphate <-> ribose-5-phosphate  (cytosol)
   Genes: NC_012781_1_2314 or NC_012781_1_261

3. alpha-D-Hexose 1-phosphate 1,6-phosphomutase (rxn02379_c0), EC 5.4.2.2
   alpha-D-Hexose 1-phosphate <-> alpha-D-Hexose 6-phosphate  (cytosol)
   Genes: NC_012781_1_2314

4. alpha-D-glucose 1,6-phosphomutase (rxn12204_c0), EC 5.4.2.2
   Glucose-1-phosphate <-> beta-D-Glucose 6-phosphate  (cytosol)
   Genes: NC_012781_1_2314

5. D-Ribose 1,5-phosphomutase (rxn15115_c0), EC 5.4.2.7
   Ribose 1-phosphate <-> alpha-D-Ribose 5-phosphate  (cytosol)
   Genes: NC_012781_1_2314 or NC_012781_1_261

Genes: NC_012781_1_2314, NC_012781_1_261